One subsystem of Path2Models BMID000000141677, a genome-scale metabolic model of Azotobacter vinelandii (strain DJ / ATCC BAA-1303): 1 reaction and 2 genes.
The model assigns no subsystems; reactions are grouped by the KEGG pathway of their KEGG reaction, so a group may be only a fragment of its pathway. Arrows are two-way because the pipeline did not curate directions.

1. Phosphonoacetate phosphonohydrolase, EC 3.11.1.2
   H2O + hydrogen phosphonatoacetate(2-) ⇌ H(+) + acetate + phosphate  (intracellular)
   Genes: Avin_18100 or MetaCyc_GJ0M_1757_MONOMER

Genes: Avin_18100, MetaCyc_GJ0M_1757_MONOMER

Subsystem: Phosphonate and phosphinate metabolism